1896969.0 (lanl/friendlyNets): Reactions with no subsystem (part 1 of 2)
Organism: Alistipes sp. 56_sp_Nov_56_25
195 reactions and 156 genes.

1. FACOAL160(ISO) (rxn05250_c0), EC 6.2.1.3
   CoA + fa6 + ATP → AMP + fa6coa + PPi  (cytosol)
   Genes: OKY84055.1 or OKY88082.1 or OKY85486.1

2. [Acyl-carrier-protein] acetyltransferase (rxn05457_c0)
   Myristoyl-ACP + CoA ⇌ Myristoyl-CoA + ACP  (cytosol)
   Genes: OKY87248.1

3. stearyl-ACP:[acyl-carrier-protein] transferase (rxn05459_c0), EC 2.3.1.3
   Octodecanoyl-ACP + CoA + H+ ⇌ strcoa + ACP  (cytosol)
   Genes: OKY87802.1 or OKY87248.1

4. acyl-[acyl-carrier-protein] synthetase  (n-C16:1) (rxn08017_c0), EC 6.2.1.20
   hexadecenoate + ATP + ACP → Hexadecenoyl-ACP + PPi + AMP + 2 H+  (cytosol)
   Genes: OKY88063.1

5. laurate-[acyl-carrier-protein] ligase (rxn08020_c0), EC 6.2.1.20
   ATP + ddca + ACP → PPi + AMP + H+ + Dodecanoyl-ACP  (cytosol)
   Genes: OKY88063.1

6. glycerol-3-phosphate acyltransferase (C12:0) (rxn08546_c0), EC 2.3.1.15
   Glycerol-3-phosphate + Dodecanoyl-ACP → 1-dodecanoyl-sn-glycerol 3-phosphate + ACP  (cytosol)
   Genes: OKY88063.1

7. acyl-[acyl-carrier-protein] synthetase  (n-C14:1) (rxn08015_c0), EC 6.2.1.20
   tetradecenoate + ATP + ACP → PPi + AMP + 2 H+ + Tetradecenoyl-ACP  (cytosol)
   Genes: OKY88063.1

8. glycerol-3-phosphate acyltransferase (C14:1) (rxn08548_c0), EC 2.3.1.15
   Tetradecenoyl-ACP + 2 H+ + Glycerol-3-phosphate → 1-tetradec-7-enoyl-sn-glycerol 3-phosphate + ACP  (cytosol)
   Genes: OKY88063.1

9. biomass (bio1)
   0.00280616 Heme + 0.00280616 Siroheme + 0.0311453 Phosphatidylglycerol dioctadecanoyl + 0.00280616 Sulfate + 0.00280616 Mn2+ + 0.00280616 Pyridoxal phosphate + 0.0250106 core oligosaccharide lipid A + 0.0311453 Stearoylcardiolipin (B. subtilis) + 0.00280616 Calomide + 0.00280616 Tetrahydrofolate + 0.00280616 Ubiquinone-8 + 0.00280616 Fe2+ + 0.0250106 Peptidoglycan polymer (n subunits) + 0.00280616 Menaquinone 8 + 0.00280616 Riboflavin + 0.00280616 NAD + 40.1102 ATP + 0.219088 L-Glutamate + 0.0908319 UTP + 0.00280616 FMN + 0.00280616 Spermidine + 0.00280616 CoA + 0.0311453 phosphatidylethanolamine dioctadecanoyl + 0.427934 L-Alanine + DNA replication + 0.00280616 Zn2+ + 0.211073 L-Threonine + 0.00280616 10-Formyltetrahydrofolate + 0.00280616 BIOT + 0.00280616 ACP + 0.246697 L-Arginine + 0.00280616 S-Adenosyl-L-methionine + 0.0157642 TTP + Protein biosynthesis + 0.135407 GTP + 0.375389 L-Leucine + 0.00280616 GSH + 0.00280616 Co2+ + 0.00280616 Cu2+ + 0.200831 L-Aspartate + 0.184355 L-Proline + 0.0841036 CTP + 0.00280616 2-Demethylmenaquinone 8 + 0.241799 L-Isoleucine + 0.219088 L-Glutamine + 0.00280616 NADP + 0.00280616 5-Methyltetrahydrofolate + 0.00280616 Ca2+ + 0.50987 Glycine + 0.154519 L-Phenylalanine + RNA transcription + 0.00280616 Putrescine + 0.0162769 dCTP + 0.200831 L-Asparagine + 0.127801 L-Methionine + 0.00280616 UDP-N-acetylglucosamine + 0.0157642 dATP + 0.00280616 Cl- + 0.352233 L-Valine + 0.0250106 Bactoprenyl diphosphate + 0.120677 L-Tyrosine + 0.0472019 L-Tryptophan + 0.0162769 dGTP + 0.00280616 fe3 + 0.0761465 L-Cysteine + 0.00280616 TPP + 0.0792636 L-Histidine + 35.5403 H2O + 0.00280616 FAD + 0.179456 L-Serine + 0.00280616 K+ + 0.285438 L-Lysine + 0.00280616 Mg → 0.00280616 apo-ACP + Biomass + 0.00280616 Dimethylbenzimidazole + 40 ADP + 40 H+ + 0.4846 PPi + 39.9972 Phosphate + 0.0250106 Peptidoglycan polymer (n-1 subunits) + 0.00280616 Cobinamide  (cytosol)

10. Peptidoglycan subunit synthesis (rxn10199_c0)
   Peptidoglycan polymer (n-1 subunits) + Undecaprenyl-diphospho-N-acetylmuramoyl--N-acetylglucosamine-L-ala-D-glu-meso-2-6-diaminopimeloyl-D-ala-D-ala ⇌ Bactoprenyl diphosphate + Peptidoglycan polymer (n subunits)  (cytosol)
   Genes: OKY85508.1 or OKY83041.1

11. DNA replication (rxn13783_c0)
   → DNA replication  (cytosol)
   Genes: (OKY87613.1 and OKY87876.1 and OKY87304.1 and OKY84023.1 and OKY82877.1 and OKY87938.1 and OKY83359.1 and OKY84012.1 and OKY83635.1 and OKY87937.1) or OKY87275.1 or OKY87898.1

12. aminopeptidase (rxn12637_c0), EC 3.4.13.18
   gly-asp-L + H2O ⇌ Glycine + L-Aspartate  (cytosol)
   Genes: OKY87688.1

13. Gly-Phe aminopeptidase (rxn12846_c0), EC 3.4.11.2
   Gly-Phe + H2O ⇌ L-Phenylalanine + Glycine  (cytosol)
   Genes: OKY87688.1

14. aminopeptidase (rxn12641_c0), EC 3.4.13.18
   L-alanylglycine + H2O ⇌ L-Alanine + Glycine  (cytosol)
   Genes: OKY87688.1

15. Gly-Try aminopeptidase (rxn12847_c0), EC 3.4.11.2
   Gly-Tyr + H2O ⇌ L-Tyrosine + Glycine  (cytosol)
   Genes: OKY87688.1

16. aminopeptidase (rxn12646_c0), EC 3.4.13.18
   Gly-Gln + H2O ⇌ Glycine + L-Glutamine  (cytosol)
   Genes: OKY87688.1

17. Gly-Cys aminopeptidase (rxn12844_c0), EC 3.4.11.2
   Gly-Cys + H2O ⇌ Glycine + L-Cysteine  (cytosol)
   Genes: OKY87688.1

18. methionyl aminopeptidase (rxn12634_c0)
   gly-glu-L + H2O ⇌ L-Glutamate + Glycine  (cytosol)
   Genes: OKY87688.1

19. 10-Formyltetrahydrofolate:L-glutamate ligase (ADP-forming) (rxn01210_c0), EC 6.3.2.12, 6.3.2.17
   10-Formyltetrahydrofolate + ATP + L-Glutamate → 10-Formyl-THF-L-glutamate + ADP + Phosphate + H+  (cytosol)
   Genes: OKY83584.1 and OKY83584.1

20. methionyl aminopeptidase (rxn12640_c0)
   ala-L-glu-L + H2O ⇌ L-Glutamate + L-Alanine  (cytosol)
   Genes: OKY87688.1

21. methionyl aminopeptidase (rxn12644_c0)
   ala-L-Thr-L + H2O ⇌ L-Threonine + L-Alanine  (cytosol)
   Genes: OKY87688.1

22. aminopeptidase (rxn12639_c0), EC 3.4.13.18
   Ala-Gln + H2O ⇌ L-Alanine + L-Glutamine  (cytosol)
   Genes: OKY87688.1

23. aminopeptidase (rxn12633_c0), EC 3.4.13.18
   ala-L-asp-L + H2O ⇌ L-Alanine + L-Aspartate  (cytosol)
   Genes: OKY87688.1

24. aminopeptidase (rxn12642_c0), EC 3.4.13.18
   Ala-His + H2O ⇌ L-Alanine + L-Histidine  (cytosol)
   Genes: OKY87688.1

25. methionyl aminopeptidase (rxn12636_c0)
   met-L-ala-L + H2O + H+ ⇌ L-Alanine + L-Methionine  (cytosol)
   Genes: OKY87688.1

26. aminopeptidase (rxn12635_c0), EC 3.4.13.18
   Gly-Met + H2O ⇌ Glycine + L-Methionine  (cytosol)
   Genes: OKY87688.1

27. Gly-Leu aminopeptidase (rxn12845_c0), EC 3.4.11.2
   Gly-Leu + H2O ⇌ Glycine + L-Leucine  (cytosol)
   Genes: OKY87688.1

28. methionyl aminopeptidase (rxn12645_c0)
   gly-asn-L + H2O ⇌ Glycine + L-Asparagine  (cytosol)
   Genes: OKY87688.1

29. 1-tetradecanoyl-sn-glycerol 3-phosphate O-acyltransferase (n-C14:0) (rxn08084_c0), EC 2.3.1.51
   1-tetradecanoyl-sn-glycerol 3-phosphate + H+ + Myristoyl-ACP → 1,2-ditetradecanoyl-sn-glycerol 3-phosphate + ACP  (cytosol)
   Genes: OKY86575.1 or OKY83350.1

30. CDP-diacylglycerol synthetase (n-C14:0) (rxn08307_c0), EC 2.7.7.41
   CTP + 1,2-ditetradecanoyl-sn-glycerol 3-phosphate → PPi + H+ + CDP-1,2-ditetradecanoylglycerol  (cytosol)
   Genes: OKY88245.1

31. Phosphatidylserine syntase (n-C14:0) (rxn09206_c0), EC 2.7.8.8
   CDP-1,2-ditetradecanoylglycerol + L-Serine → phosphatidylserine ditetradecanoyl + CMP + 2 H+  (cytosol)
   Genes: OKY88182.1

32. Phosphatidylserine decarboxylase (n-C14:0) (rxn09198_c0), EC 4.1.1.65
   2 H+ + phosphatidylserine ditetradecanoyl → phosphatidylethanolamine ditetradecanoyl + CO2  (cytosol)
   Genes: OKY88246.1

33. isohexadecanoyl-phosphatidate cytidylyltransferase (rxn10225_c0), EC 2.7.7.41
   1,2-diisohexadecanoyl-sn-glycerol 3-phosphate + CTP → PPi + H+ + CDP-1,2-diisohexadecanoylglycerol  (cytosol)
   Genes: OKY88245.1

34. isohexadecanoyl-CDPdiacylglycerol-serine O-phosphatidyltransferase (rxn10231_c0), EC 2.7.8.8
   L-Serine + CDP-1,2-diisohexadecanoylglycerol → Diisohexadecanoylphosphatidylserine + CMP + 2 H+  (cytosol)
   Genes: OKY88182.1

35. isohexadecanoyl-phosphatidylserine decarboxylase (rxn10237_c0), EC 4.1.1.65
   2 H+ + Diisohexadecanoylphosphatidylserine → Diisohexadecanoylphosphatidylethanolamine + CO2  (cytosol)
   Genes: OKY88246.1

36. Lactose galactohydrolase (rxn00816_c0), EC 3.2.1.108, 3.2.1.23
   LACT + H2O ⇌ Galactose + D-Glucose  (cytosol)
   Genes: OKY87152.1 or OKY85490.1 or OKY87906.1 or OKY82988.1 or OKY83260.1 or OKY83683.1 or OKY86406.1 or OKY87184.1 or OKY83687.1 or OKY88160.1 or OKY83686.1

37. Maltodextrin glucosidase (maltopentaose) (rxn08934_c0)
   Maltopentaose + H2O ⇌ Maltotetraose + D-Glucose  (cytosol)
   Genes: OKY87262.1

38. Maltodextrin glucosidase (maltohexaose) (rxn08935_c0)
   Maltohexaose + H2O ⇌ D-Glucose + Maltopentaose  (cytosol)
   Genes: OKY87262.1

39. CDP-diacylglycerol synthetase (n-C14:1) (rxn08308_c0), EC 2.7.7.41
   1,2-ditetradec-7-enoyl-sn-glycerol 3-phosphate + CTP → CDP-1,2-ditetradec-7-enoylglycerol + PPi + H+  (cytosol)
   Genes: OKY88245.1

40. Phosphatidylserine syntase (n-C14:1) (rxn09207_c0), EC 2.7.8.8
   L-Serine + CDP-1,2-ditetradec-7-enoylglycerol → CMP + 2 H+ + phosphatidylserine ditetradec-7-enoyl  (cytosol)
   Genes: OKY88182.1

41. Phosphatidylserine decarboxylase (n-C14:1) (rxn09199_c0), EC 4.1.1.65
   phosphatidylserine ditetradec-7-enoyl + 2 H+ → phosphatidylethanolamine ditetradec-7-enoyl + CO2  (cytosol)
   Genes: OKY88246.1

42. 6-methyl-trans-oct-2-enoyl-ACP:NAD+ oxidoreductase (A-specific) (rxn05434_c0), EC 1.3.1.0
   6-methyl-trans-oct-2-enoyl-ACP + NADH + H+ → 6-methyl-octanoyl-ACP + NAD  (cytosol)
   Genes: OKY87442.1

43. 5-methyl-3-hydroxy-hexanoyl-ACP hydro-lyase (rxn05386_c0), EC 4.2.1.0
   5-methyl-3-hydroxy-hexanoyl-ACP ⇌ 5-methyl-trans-hex-2-enoyl-ACP + H2O  (cytosol)
   Genes: OKY86304.1

44. 5-methyl-trans-hex-2-enoyl-ACP:NAD+ oxidoreductase (A-specific) (rxn05439_c0), EC 1.3.1.0
   NADH + H+ + 5-methyl-trans-hex-2-enoyl-ACP → 5-methyl-hexanoyl-ACP + NAD  (cytosol)
   Genes: OKY87442.1

45. Glycerophosphodiester phosphodiesterase (Glycerophosphoglycerol) (rxn08669_c0), EC 3.1.4.46
   Glycerophosphoglycerol + H2O → Glycerol-3-phosphate + Glycerol + H+  (cytosol)
   Genes: OKY83674.1 or OKY87252.1 or OKY85523.1

46. Glycerophosphodiester phosphodiesterase (Glycerophosphoserine) (rxn08668_c0), EC 3.1.4.46
   Glycerophosphoserine + H2O ⇌ L-Serine + H+ + Glycerol-3-phosphate  (cytosol)
   Genes: OKY83674.1 or OKY87252.1 or OKY85523.1

47. isotetradecanoyl-CDPdiacylglycerol-serine O-phosphatidyltransferase (rxn10228_c0), EC 2.7.8.8
   CDP-1,2-diisotetradecanoylglycerol + L-Serine → Diisotetradecanoylphosphatidylserine + CMP + 2 H+  (cytosol)
   Genes: OKY88182.1

48. isotetradecanoyl-phosphatidylserine decarboxylase (rxn10234_c0), EC 4.1.1.65
   2 H+ + Diisotetradecanoylphosphatidylserine → Diisotetradecanoylphosphatidylethanolamine + CO2  (cytosol)
   Genes: OKY88246.1

49. Phosphatidylserine syntase (n-C16:1) (rxn09209_c0), EC 2.7.8.8
   CDP-1,2-dihexadec-9-enoylglycerol + L-Serine → phosphatidylserine dihexadec-9-enoyl + CMP + 2 H+  (cytosol)
   Genes: OKY88182.1

50. Phosphatidylserine decarboxylase (n-C16:1) (rxn09201_c0), EC 4.1.1.65
   2 H+ + phosphatidylserine dihexadec-9-enoyl → phosphatidylethanolamine dihexadec-9enoyl + CO2  (cytosol)
   Genes: OKY88246.1

51. anteisopentadecanoyl-CDPdiacylglycerol-serine O-phosphatidyltransferase (rxn10230_c0), EC 2.7.8.8
   CDP-1,2-dianteisopentadecanoylglycerol + L-Serine → Dianteisopentadecanoylphosphatidylserine + CMP + 2 H+  (cytosol)
   Genes: OKY88182.1

52. anteisopentadecanoyl-phosphatidylserine decarboxylase (rxn10236_c0), EC 4.1.1.65
   2 H+ + Dianteisopentadecanoylphosphatidylserine → Dianteisopentadecanoylphosphatidylethanolamine + CO2  (cytosol)
   Genes: OKY88246.1

53. anteisoheptadecanoyl-CDPdiacylglycerol-serine O-phosphatidyltransferase (rxn10227_c0), EC 2.7.8.8
   CDP-1,2-dianteisoheptadecanoylglycerol + L-Serine → Dianteisoheptadecanoylphosphatidylserine + CMP + 2 H+  (cytosol)
   Genes: OKY88182.1

54. anteisoheptadecanoyl-phosphatidylserine decarboxylase (rxn10233_c0), EC 4.1.1.65
   2 H+ + Dianteisoheptadecanoylphosphatidylserine → Dianteisoheptadecanoylphosphatidylethanolamine + CO2  (cytosol)
   Genes: OKY88246.1

55. Phosphatidylserine syntase (n-C18:0) (rxn09210_c0), EC 2.7.8.8
   L-Serine + CDP-1,2-dioctadecanoylglycerol → CMP + 2 H+ + phosphatidylserine dioctadecanoyl  (cytosol)
   Genes: OKY88182.1

56. Phosphatidylserine decarboxylase (n-C18:0) (rxn09202_c0), EC 4.1.1.65
   phosphatidylserine dioctadecanoyl + 2 H+ → phosphatidylethanolamine dioctadecanoyl + CO2  (cytosol)
   Genes: OKY88246.1

57. Phosphatidylserine syntase (n-C12:0) (rxn09205_c0), EC 2.7.8.8
   L-Serine + CDP-1,2-didodecanoylglycerol → CMP + 2 H+ + phosphatidylserine didodecanoyl  (cytosol)
   Genes: OKY88182.1

58. Phosphatidylserine decarboxylase (n-C12:0) (rxn09197_c0), EC 4.1.1.65
   phosphatidylserine didodecanoyl + 2 H+ → phosphatidylethanolamine didodecanoyl + CO2  (cytosol)
   Genes: OKY88246.1

59. isopentadecanoyl-CDPdiacylglycerol-serine O-phosphatidyltransferase (rxn10229_c0), EC 2.7.8.8
   CDP-1,2-diisopentadecanoylglycerol + L-Serine → CMP + 2 H+ + Diisopentadecanoylphosphatidylserine  (cytosol)
   Genes: OKY88182.1

60. isopentadecanoyl-phosphatidylserine decarboxylase (rxn10235_c0), EC 4.1.1.65
   Diisopentadecanoylphosphatidylserine + 2 H+ → Diisopentadecanoylphosphatidylethanolamine + CO2  (cytosol)
   Genes: OKY88246.1

61. isoheptadecanoyl-CDPdiacylglycerol-serine O-phosphatidyltransferase (rxn10226_c0), EC 2.7.8.8
   CDP-1,2-diisoheptadecanoylglycerol + L-Serine → Diisoheptadecanoylphosphatidylserine + CMP + 2 H+  (cytosol)
   Genes: OKY88182.1

62. isoheptadecanoyl-phosphatidylserine decarboxylase (rxn10232_c0), EC 4.1.1.65
   2 H+ + Diisoheptadecanoylphosphatidylserine → Diisoheptadecanoylphosphatidylethanolamine + CO2  (cytosol)
   Genes: OKY88246.1

63. Phosphatidylserine syntase (n-C18:1) (rxn09211_c0), EC 2.7.8.8
   L-Serine + CDP-1,2-dioctadec-11-enoylglycerol → phosphatidylserine dioctadec-11-enoyl + CMP + 2 H+  (cytosol)
   Genes: OKY88182.1

64. Phosphatidylserine decarboxylase (n-C18:1) (rxn09203_c0), EC 4.1.1.65
   2 H+ + phosphatidylserine dioctadec-11-enoyl → phosphatidylethanolamine dioctadec-11-enoyl + CO2  (cytosol)
   Genes: OKY88246.1

65. Phosphatidylserine syntase (n-C16:0) (rxn09208_c0), EC 2.7.8.8
   L-Serine + CDP-1,2-dihexadecanoylglycerol → CMP + 2 H+ + phosphatidylserine dihexadecanoyl  (cytosol)
   Genes: OKY88182.1

66. Phosphatidylserine decarboxylase (n-C16:0) (rxn09200_c0), EC 4.1.1.65
   phosphatidylserine dihexadecanoyl + 2 H+ → phosphatidylethanolamine dihexadecanoyl + CO2  (cytosol)
   Genes: OKY88246.1

67. glycerol-3-phosphate acyltransferase (C16:0) (rxn08549_c0), EC 2.3.1.15
   Palmitoyl-ACP + 2 H+ + Glycerol-3-phosphate → 1-hexadecanoyl-sn-glycerol 3-phosphate + ACP  (cytosol)
   Genes: OKY88063.1

68. Phosphatidylglycerol synthase (n-C18:0) (rxn09113_c0), EC 2.7.8.5
   Glycerol-3-phosphate + CDP-1,2-dioctadecanoylglycerol → CMP + Phosphatidylglycerophosphate dioctadecanoyl  (cytosol)

69. phosphatidylglycerol phosphate phosphatase (n-C18:0) (rxn09106_c0), EC 3.1.3.27
   Phosphatidylglycerophosphate dioctadecanoyl + H2O → Phosphate + H+ + Phosphatidylglycerol dioctadecanoyl  (cytosol)

70. stearoyl-cardiolipin synthase (rxn10336_c0)
   2 Phosphatidylglycerol dioctadecanoyl → Glycerol + Stearoylcardiolipin (B. subtilis)  (cytosol)

71. NADH dehydrogenase (menaquinone-8 & 0 protons) (rxn08971_c0), EC 1.6.5.3
   Menaquinone 8 + NADH + H+ → Menaquinol 8 + NAD  (cytosol)
   Genes: OKY85555.1

72. 7-methyl-3-hydroxy-octanoyl-ACP hydro-lyase (rxn05390_c0), EC 4.2.1.0
   7-methyl-3-hydroxy-octanoyl-ACP ⇌ H2O + 7-methyl-trans-oct-2-enoyl-ACP  (cytosol)
   Genes: OKY86304.1

73. 7-methyl-trans-oct-2-enoyl-ACP:NAD+ oxidoreductase (A-specific) (rxn05440_c0), EC 1.3.1.0
   NADH + 7-methyl-trans-oct-2-enoyl-ACP + H+ → NAD + 7-methyl-octanoyl-ACP  (cytosol)
   Genes: OKY87442.1

74. 12-methyl-trans-tetra-dec-2-enoyl-ACP:NAD+ oxidoreductase (A-specific) (rxn05437_c0), EC 1.3.1.0
   12-methyl-trans-tetra-dec-2-enoyl-ACP + NADH + H+ → 12-methyl-tetra-decanoyl-ACP + NAD  (cytosol)
   Genes: OKY87442.1

75. dihydroorotic acid (menaquinone-8) (rxn08336_c0), EC 1.3.3.1
   S-Dihydroorotate + Menaquinone 8 → Orotate + Menaquinol 8  (cytosol)
   Genes: OKY87552.1

76. ATP:L-selenomethione S-adenosyltransferase (rxn03264_c0), EC 2.5.1.6
   Selenomethionine + H2O + ATP → Se-Adenosylselenomethionine + Phosphate + PPi + H+  (cytosol)
   Genes: OKY88079.1

77. NAD kinase (dTTP) (rxn10060_c0), EC 2.7.1.23
   TTP + NAD → dTDP + NADP + H+  (cytosol)
   Genes: OKY86865.1

78. palmitoyl-lipoteichoic acid synthesis (n=24), linked, N-acetylglucosamine substituted (rxn10307_c0), EC 2.7.8.-
   Palmitoyllipoteichoic acid (n=24), linked, unsubstituted + 24 UDP-N-acetylglucosamine ⇌ Palmitoyllipoteichoic acid (n=24), linked, N-acetyl-D-glucosamine + 24 UDP  (cytosol)
   Genes: OKY88072.1 or OKY82986.1

79. methionyl aminopeptidase (rxn12638_c0)
   gly-pro-L + H2O → L-Proline + Glycine  (cytosol)
   Genes: OKY87688.1

80. FACOAL150(anteiso) (rxn05248_c0), EC 6.2.1.3
   fa4 + ATP + CoA → fa4coa + PPi + AMP  (cytosol)
   Genes: OKY84055.1 or OKY88082.1 or OKY85486.1

81. isotetradecanoyl-phosphatidate cytidylyltransferase (rxn10222_c0), EC 2.7.7.41
   1,2-diisotetradecanoyl-sn-glycerol 3-phosphate + CTP → PPi + H+ + CDP-1,2-diisotetradecanoylglycerol  (cytosol)
   Genes: OKY88245.1

82. N-Acetyl-D-glucosamine(anhydrous)N-Acetylmuramyl-tetrapeptide beta -1,4-N-acetylglucosaminidase (rxn08078_c0)
   N-Acetyl-D-glucosamine(anhydrous)N-Acetylmuramyl-tetrapeptide + H2O ⇌ N-Acetyl-D-glucosamine + 1,6-anhydrous-N-Acetylmuramyl-tetrapeptide  (cytosol)
   Genes: OKY84048.1 or OKY86841.1 or OKY83006.1

83. anhydrous-N-Acetylmuramyl-tetrapeptide amidase (rxn08124_c0)
   H2O + 1,6-anhydrous-N-Acetylmuramyl-tetrapeptide ⇌ L-alanine-D-glutamate-meso-2,6-diaminoheptanedioate-D-alanine + 1,6-anhydrous-N-Acetylmuramate  (cytosol)
   Genes: OKY88029.1

84. N-Acetyl-D-glucosamine(anhydrous)N-Acetylmuramyl-tetrapeptide amidase (rxn08076_c0)
   H2O + N-Acetyl-D-glucosamine(anhydrous)N-Acetylmuramyl-tetrapeptide ⇌ L-alanine-D-glutamate-meso-2,6-diaminoheptanedioate-D-alanine + N-Acetyl-D-glucosamine(anhydrous)N-Acetylmuramic acid  (cytosol)
   Genes: OKY88029.1

85. N-Acetyl-D-glucosamine(anhydrous)N-Acetylmuramyl-tripeptide amidase (rxn08073_c0)
   N-Acetyl-D-glucosamine(anhydrous)N-Acetylmuramyl-tripeptide + H2O ⇌ L-alanine-D-glutamate-meso-2,6-diaminoheptanedioate + N-Acetyl-D-glucosamine(anhydrous)N-Acetylmuramic acid  (cytosol)
   Genes: OKY88029.1

86. anhydrous-N-Acetylmuramyl-tripeptide amidase (rxn08123_c0)
   1,6-anhydrous-N-Acetylmuramyl-tripeptide + H2O ⇌ 1,6-anhydrous-N-Acetylmuramate + L-alanine-D-glutamate-meso-2,6-diaminoheptanedioate  (cytosol)
   Genes: OKY88029.1

87. anteisopentadecanoyl-lipoteichoic acid synthesis (n=24), linked, N-acetylglucosamine substituted (rxn10314_c0), EC 2.7.8.-
   Anteisopentadecanoyllipoteichoic acid (n=24), linked, unsubstituted + 24 UDP-N-acetylglucosamine ⇌ Anteisopentadecanoyllipoteichoic acid (n=24), linked, N-acetyl-D-glucosamine + 24 UDP  (cytosol)
   Genes: OKY88072.1 or OKY82986.1

88. 8-methyl-trans-dec-2-enoyl-ACP:NAD+ oxidoreductase (A-specific) (rxn05435_c0), EC 1.3.1.0
   8-methyl-trans-dec-2-enoyl-ACP + NADH + H+ → 8-methyl-decanoyl-ACP + NAD  (cytosol)
   Genes: OKY87442.1

89. 14-methyl-trans-pentadec-2-enoyl-ACP:NAD+ oxidoreductase (A-specific) (rxn05450_c0), EC 1.3.1.0
   14-methyl-trans-pentadec-2-enoyl-ACP + NADH + H+ → 14-methyl-pentadecanoyl-ACP + NAD  (cytosol)
   Genes: OKY87442.1

90. 13-methyl-trans-tetra-dec-2-enoyl-ACP:NAD+ oxidoreductase (A-specific) (rxn05443_c0), EC 1.3.1.0
   13-methyl-trans-tetra-dec-2-enoyl-ACP + NADH + H+ → 13-methyl-tetra-decanoyl-ACP + NAD  (cytosol)
   Genes: OKY87442.1

91. 10-methyl-trans-undec-2-enoyl-ACP:NAD+ oxidoreductase (A-specific) (rxn05448_c0), EC 1.3.1.0
   10-methyl-trans-undec-2-enoyl-ACP + NADH + H+ → 10-methyl-undecanoyl-ACP + NAD  (cytosol)
   Genes: OKY87442.1

92. 6-methyl-trans-hept-2-enoyl-ACP:NAD+ oxidoreductase (A-specific) (rxn05446_c0), EC 1.3.1.0
   6-methyl-trans-hept-2-enoyl-ACP + NADH + H+ → 6-methyl-heptanoyl-ACP + NAD  (cytosol)
   Genes: OKY87442.1

93. 11-methyl-3-hydroxy-dodecanoyl-ACP hydro-lyase (rxn05398_c0), EC 4.2.1.0
   11-methyl-3-hydroxy-dodecanoyl-ACP ⇌ 11-methyl-trans-dodec-2-enoyl-ACP + H2O  (cytosol)
   Genes: OKY86304.1

94. 11-methyl-trans-dodec-2-enoyl-ACP:NAD+ oxidoreductase (A-specific) (rxn05442_c0), EC 1.3.1.0
   NADH + H+ + 11-methyl-trans-dodec-2-enoyl-ACP → 11-methyl-dodecanoyl-ACP + NAD  (cytosol)
   Genes: OKY87442.1

95. guanylate kinase (GMP:dATP) (rxn09562_c0)
   H+ + dATP + GMP ⇌ GDP + dADP  (cytosol)
   Genes: OKY83148.1

96. RNA transcription (rxn13784_c0)
   → RNA transcription  (cytosol)
   Genes: (OKY87410.1 or OKY87409.1) and OKY83601.1 and OKY88092.1 and OKY87958.1 and OKY84624.1 and (OKY87410.1 or OKY87409.1) and OKY86307.1